One subsystem of MALME_3M (SysBioChalmers/EnzymeConstrained_humanModels), a genome-scale metabolic model of Homo sapiens: 18 reactions and 11 genes.

1. HMR_3301, EC 1.3.3.6
   linoleoyl-CoA + O2 → H2O2 + trans,cis,cis-2,9,12-octadecatrienoyl-CoA  (peroxisome)
   Genes: ACOX3 or ACOX1
   Evidence: PMID 8973539, 10407780, 11356167

2. HMR_3302, EC 4.2.1.17
   H2O + trans,cis,cis-2,9,12-octadecatrienoyl-CoA → (3S)-3-hydroxylinoleoyl-CoA  (peroxisome)
   Genes: HADHA and EHHADH and ECI1 and ECI2
   Evidence: PMID 9920399, 10407780, 7923814, 9568246

3. HMR_3304, EC 1.1.1.35, 1.1.1.211
   (3S)-3-hydroxylinoleoyl-CoA + NAD+ → 3-oxolinoleoyl-CoA + H+ + NADH  (peroxisome)
   Genes: ACAA1 and EHHADH and HSD17B4
   Evidence: PMID 7846063

4. HMR_3305, EC 2.3.1.16
   3-oxolinoleoyl-CoA + CoA → acetyl-CoA + cis,cis-palmito-7,10-dienoyl-CoA  (peroxisome)
   Genes: ACAA1 and MYO5B
   Evidence: PMID 10407780, 9920399, 7923814, 9568246

5. HMR_3306, EC 1.3.3.6
   cis,cis-palmito-7,10-dienoyl-CoA + O2 → H2O2 + trans,cis,cis-2,7,10-hexadecatrienoyl-CoA  (peroxisome)
   Genes: ACOX3 or ACOX1
   Evidence: PMID 8973539, 10407780, 11356167

6. HMR_3307, EC 4.2.1.17
   H2O + trans,cis,cis-2,7,10-hexadecatrienoyl-CoA → (3S)-3-hydroxy-cis,cis-palmito-7,10-dienoyl-CoA  (peroxisome)
   Genes: HADHA and EHHADH and ECI1 and ECI2
   Evidence: PMID 9920399, 9568246, 7923814, 10407780, 7775433

7. HMR_3309, EC 1.1.1.35, 1.1.1.211
   (3S)-3-hydroxy-cis,cis-palmito-7,10-dienoyl-CoA + NAD+ → 3-oxo-cis,cis-7,10-hexadecadienoyl-CoA + H+ + NADH  (peroxisome)
   Genes: ACAA1 and EHHADH and HSD17B4
   Evidence: PMID 10407780, 7775433

8. HMR_3310, EC 2.3.1.16
   3-oxo-cis,cis-7,10-hexadecadienoyl-CoA + CoA → acetyl-CoA + cis,cis-myristo-5,8-dienoyl-CoA  (peroxisome)
   Genes: ACAA1 and MYO5B
   Evidence: PMID 10407780, 9568246, 7923814, 9920399, 7775433

9. HMR_3311, EC 1.3.3.6
   cis,cis-myristo-5,8-dienoyl-CoA + O2 → H2O2 + trans-2-cis,cis-5,8-tetradecatrienoyl-CoA  (peroxisome)
   Genes: ACOX3 or ACOX1
   Evidence: PMID 8973539, 10407780, 11356167

10. HMR_3312, EC 4.2.1.17
   H2O + trans-2-cis,cis-5,8-tetradecatrienoyl-CoA → 3(S)-hydroxy-(5Z,8Z)-tetradecadienoyl-CoA  (peroxisome)
   Genes: HADHA and EHHADH and ECI1 and ECI2
   Evidence: PMID 9920399, 10407780, 7923814, 9568246

11. HMR_3314, EC 1.1.1.35, 1.1.1.211
   3(S)-hydroxy-(5Z,8Z)-tetradecadienoyl-CoA + NAD+ → 3-oxo-cis,cis-5,8-tetradecadienoyl-CoA + H+ + NADH  (peroxisome)
   Genes: ACAA1 and EHHADH and HSD17B4
   Evidence: PMID 11451959

12. HMR_3315, EC 2.3.1.16
   3-oxo-cis,cis-5,8-tetradecadienoyl-CoA + CoA → acetyl-CoA + cis,cis-3,6-dodecadienoyl-CoA  (peroxisome)
   Genes: ACAA1 and MYO5B
   Evidence: PMID 10407780, 9920399, 7923814, 9568246

13. HMR_3316, EC 5.3.3.8
   cis,cis-3,6-dodecadienoyl-CoA → trans,cis-lauro-2,6-dienoyl-CoA  (peroxisome)
   Genes: HADHA and EHHADH and ECI1 and ECI2
   Evidence: PMID 10407780

14. HMR_3317, EC 4.2.1.17
   H2O + trans,cis-lauro-2,6-dienoyl-CoA → (3S)-3-hydroxydodec-cis-6-enoyl-CoA  (peroxisome)
   Genes: HADHA and EHHADH and ECI1 and ECI2
   Evidence: PMID 9920399, 10407780, 7923814, 9568246

15. HMR_3319, EC 1.1.1.35, 1.1.1.211
   (3S)-3-hydroxydodec-cis-6-enoyl-CoA + NAD+ → 3-oxolaur-6-cis-enoyl-CoA + H+ + NADH  (peroxisome)
   Genes: ACAA1 and EHHADH and HSD17B4

16. Acyl Coenzyme A Oxidase, EC 1.3.3.6
   4-cis-decenoyl-CoA → 2-trans-4-cis-decadienoyl-CoA + 2 H+  (peroxisome)
   Genes: ACOX3 or ACOX1
   Evidence: PMID 8973539, 10407780, 11356167

17. 2, 4-Dienoyl Coenzyme A Reductase (NADPH), EC 1.3.1.34
   2-trans-4-cis-decadienoyl-CoA + H+ + NADH → NAD+ + trans-3-decenoyl-CoA  (peroxisome)
   Genes: DECR1 or DECR2
   Evidence: PMID 7775433, 11356164

18. HMR_3323, EC 5.3.3.8
   (2E)-decenoyl-CoA ⇌ trans-3-decenoyl-CoA  (peroxisome)
   Genes: HADHA and EHHADH and ECI1 and ECI2

Subsystem: Beta oxidation of di-unsaturated fatty acids (n-6) (peroxisomal)